553199.9 (emmamglass/PATHGENN): genome-scale metabolic model of Cutibacterium acnes SK137
File 553199.9.sbml in the GitHub repository emmamglass/PATHGENN.

The model has 1109 reactions, 1196 metabolites and 861 genes. Metabolites by compartment: cytosol 1156, extracellular 40.
The model file names no subsystems; reactions are grouped by the subsystem or pathway that their identifiers have in BiGG, VMH, KEGG or MetaCyc, so a group may be only a fragment of its pathway.

Subsystems (reactions, genes):
- Reactions with no subsystem: 95, 106
- Purine metabolism: 81, 71
- Pyrimidine metabolism: 66, 55
- Exchange and demand reactions: 47, 0
- Porphyrin and chlorophyll metabolism: 41, 54
- Transport: 35, 0
- Fatty acid biosynthesis: 33, 11
- Glycolysis / Gluconeogenesis: 29, 58
- Arginine and proline metabolism: 29, 30
- Glycine, serine and threonine metabolism: 23, 27
- Glycerophospholipid metabolism: 19, 19
- Ubiquinone and other terpenoid-quinone biosynthesis: 19, 15
- Cysteine and methionine metabolism: 19, 22
- Pentose phosphate pathway: 17, 30
- Amino sugar and nucleotide sugar metabolism: 17, 28
- Phenylalanine, tyrosine and tryptophan biosynthesis: 17, 19
- Nicotinate and nicotinamide metabolism: 16, 23
- Terpenoid backbone biosynthesis: 16, 11
- Starch and sucrose metabolism: 16, 22
- Alanine, aspartate and glutamate metabolism: 16, 21
- Histidine metabolism: 16, 18
- One carbon pool by folate: 15, 12
- Valine, leucine and isoleucine degradation: 15, 11
- Pentose and glucuronate interconversions: 14, 15
- Fructose and mannose metabolism: 14, 29
- Valine, leucine and isoleucine biosynthesis: 14, 9
- Folate biosynthesis: 13, 15
- Tryptophan metabolism: 13, 11
- Citrate cycle (TCA cycle): 12, 17
- Phenylalanine metabolism: 12, 19
- Pantothenate and CoA biosynthesis: 12, 11
- Pyruvate metabolism: 11, 18
- Galactose metabolism: 11, 25
- Glyoxylate and dicarboxylate metabolism: 11, 23
- Tyrosine metabolism: 11, 9
- Drug metabolism - other enzymes: 11, 13
- Riboflavin metabolism: 10, 11
- Thiamine metabolism: 10, 13
- Lysine biosynthesis: 10, 15
- Glycerolipid metabolism: 9, 18
- Inositol phosphate metabolism: 8, 13
- Glutathione metabolism: 8, 7
- Vitamin B6 metabolism: 8, 6
- Limonene and pinene degradation: 8, 4
- Peptidoglycan biosynthesis: 8, 6
- Fatty Acid Degradation: 7, 12
- Fatty acid elongation: 7, 2
- Propanoate metabolism: 6, 11
- Methane metabolism: 6, 9
- Drug metabolism - cytochrome P450: 6, 6
- Selenocompound metabolism: 6, 13
- Biotin metabolism: 6, 7
- Glucosinolate biosynthesis: 6, 2
- Nitrogen metabolism: 5, 7
- Metabolism of xenobiotics by cytochrome P450: 5, 6
- Streptomycin biosynthesis: 4, 11
- beta-Alanine metabolism: 4, 4
- D-Arginine and D-ornithine metabolism: 4, 4
- fatty acid beta-oxidation II (peroxisome): 3, 3
- Cyanoamino acid metabolism: 3, 4
- Sphingolipid metabolism: 3, 8
- Ascorbate and aldarate metabolism: 3, 5
- Chloroalkane and chloroalkene degradation: 3, 7
- D-Glutamine and D-glutamate metabolism: 3, 5
- Biosynthesis of unsaturated fatty acids: 3, 5
- Aminobenzoate degradation: 3, 7
- phytyl diphosphate biosynthesis: 3, 1
- C5-Branched dibasic acid metabolism: 3, 3
- Sulfur metabolism: 3, 4
- alpha-Linolenic acid metabolism: 3, 1
- Lysine degradation: 3, 2
- staphyloxanthin biosynthesis: 3, 1
- superpathway of phospholipid biosynthesis I (bacteria): 3, 0
- Taurine and hypotaurine metabolism: 2, 2
- Carbon fixation in photosynthetic organisms: 2, 4
- Aminoacyl-tRNA biosynthesis: 2, 4
- Naphthalene degradation: 2, 6
- Phenylpropanoid biosynthesis: 2, 4
- D-Alanine metabolism: 2, 5
- molybdenum cofactor biosynthesis: 2, 8
- Butanoate metabolism: 2, 3
- Penicillin and cephalosporin biosynthesis: 2, 2
- Benzoate degradation: 2, 3
- Carotenoid biosynthesis: 2, 1
- N-Glycan biosynthesis: 1, 3
- lactose degradation II: 1, 3
- Retinol metabolism: 1, 5
- beta-alanine biosynthesis II: 1, 3
- Glycosphingolipid biosynthesis - ganglio series: 1, 4
- Xylene degradation: 1, 1
- Styrene degradation: 1, 5
- superpathway of seleno-compound metabolism: 1, 2
- Lipoic acid metabolism: 1, 1
- pyruvate fermentation to acetate and lactate I: 1, 7
- unsaturated, even numbered fatty acid beta-oxidation: 1, 2
- superpathway of cytosolic glycolysis (plants), pyruvate dehydrogenase and TCA cycle: 1, 5
- Biosynthesis of ansamycins: 1, 2
- Lipopolysaccharide biosynthesis: 1, 1
- glycerol degradation V: 1, 8
- Synthesis and degradation of ketone bodies: 1, 1
- Biosynthesis of type II polyketide products: 1, 1
- Phosphonate and phosphinate metabolism: 1, 1
- ribose phosphorylation: 1, 1
- Ether lipid metabolism: 1, 1
- Carbon fixation pathways in prokaryotes: 1, 1
- Steroid degradation: 1, 1
- base-degraded thiamine salvage: 1, 1
- enterobacterial common antigen biosynthesis: 1, 1
- Flavone and flavonol biosynthesis: 1, 1
- Chlorocyclohexane and chlorobenzene degradation: 1, 1
- Geraniol degradation: 1, 1
- Caprolactam degradation: 1, 1
- nitrate reduction II (assimilatory): 1, 0
- poly(ribitol phosphate) wall teichoic acid biosynthesis I (B. subtilis): 1, 0
- coenzyme B/coenzyme M regeneration IV (H2-dependent): 1, 0
- L-lysine biosynthesis I: 1, 0
- iron reduction and absorption: 1, 0
- Toluene degradation: 1, 0
- C4 photosynthetic carbon assimilation cycle, NAD-ME type: 1, 0

Biomass reaction Biomass Reaction: 0.4 Protein biosynthesis + 0.15 RNA transcription + 0.05 DNA replication + 0.05 Lipid + 0.2 Cell Wall polymer + 0.2 Cofactor Pool + 20 H2O + 20 ATP => Biomass + 20 ADP + 20 Phosphate